TBhypo3219 (celawson87/reverseEcology): Fatty Acid Degradation
Organism: an organism or community that the file does not name
3 reactions and 4 genes.
The model file names no subsystems; reactions are grouped by the subsystem or pathway that their identifiers have in BiGG, VMH, KEGG or MetaCyc, so a group may be only a fragment of its pathway.

reaction | equation | compartment | EC | gene rule | PMID
(S)-3-Hydroxybutanoyl-CoA:NAD+ oxidoreductase | NAD + (S)-3-Hydroxybutyryl-CoA <=> NADH + H+ + Acetoacetyl-CoA | cytosol | 1.1.1.211, 1.1.1.35 | unknown gene and TBhypo3219_CDS_1257 | -
Acetyl-CoA:acetyl-CoA C-acetyltransferase | 2 Acetyl-CoA <=> CoA + Acetoacetyl-CoA | cytosol | 2.3.1.9 | (TBhypo3219_CDS_1579 or TBhypo3219_CDS_1517) or (TBhypo3219_CDS_1579 or TBhypo3219_CDS_1517) | -
(S)-3-Hydroxybutanoyl-CoA hydro-lyase | (S)-3-Hydroxybutyryl-CoA <=> H2O + Crotonyl-CoA | cytosol | 4.2.1.-, 4.2.1.17, 4.2.1.55 | TBhypo3219_CDS_1845 | -